Butirosin and neomycin biosynthesis in Staphylococcus aureus subsp. aureus HO 5096 0412
Subsystem of Path2Models BMID000000142449, a genome-scale metabolic model of Staphylococcus aureus subsp. aureus HO 5096 0412. It holds 3 reactions and 2 genes.
The model assigns no subsystems; reactions are grouped by the KEGG pathway of their KEGG reaction, so a group may be only a fragment of its pathway. Arrows are two-way because the pipeline did not curate directions.

- H(+) + beta-D-glucose 6-phosphate(2-) + ADP <=> ATP + D-glucopyranose in the intracellular. ATP:D-glucose 6-phosphotransferase (EC 2.7.1.1, 2.7.1.2), encoded by SAEMRSA15_14670.
- 2 H(+) + flavin mononucleotide + NADPH <=> FMNH2 + NADP(+) in the intracellular. FMNH2:NADP+ oxidoreductase (EC 1.5.1.-, 1.5.1.29, 1.5.1.38, 1.5.1.39), encoded by SAEMRSA15_02950.
- 2 H(+) + NADH(2-) + flavin mononucleotide <=> FMNH2 + NAD(+) in the intracellular. FMNH2:NAD+ oxidoreductase (EC 1.5.1.-, 1.5.1.29, 1.5.1.39, 1.5.1.41, 1.5.1.42), encoded by SAEMRSA15_02950.